Alanine and Aspartate Metabolism in Escherichia coli str. K-12 substr. MG1655
Subsystem of m9-EX_glc__D_e:10.0-deletion_crpContext_Model (extrevaro/e-merlin), a genome-scale metabolic model of Escherichia coli str. K-12 substr. MG1655. It holds 6 reactions and 9 genes.
The model file names no subsystems; reactions are grouped by the subsystem or pathway that their identifiers have in BiGG, VMH, KEGG or MetaCyc, so a group may be only a fragment of its pathway.

1. Alanine racemase (ALAR), EC 5.1.1.1
   L-Alanine ⇌ D-Alanine  (cytosol)
   Genes: dadX or alr

2. L-alanine transaminase (ALATA_L), EC 2.6.1.2
   2-Oxoglutarate + L-Alanine ⇌ L-Glutamate + Pyruvate  (cytosol)
   Genes: alaA or alaC

3. Aspartate transaminase (ASPTA), EC 2.6.1.1
   2-Oxoglutarate + L-Aspartate ⇌ L-Glutamate + Oxaloacetate  (cytosol)
   Genes: aspC

4. L-asparaginase (ASNNpp), EC 3.5.1.1, 3.5.1.38, 3.5.5.4
   L-Asparagine + H2O → L-Aspartate + Ammonium  (periplasm)
   Genes: ansB

5. L-asparaginase (ASNN), EC 3.5.1.1, 3.5.1.38, 3.5.5.4
   L-Asparagine + H2O → L-Aspartate + Ammonium  (cytosol)
   Genes: iaaA or ansA

6. Asparagine synthetase (ASNS2), EC 6.3.1.1, 6.3.5.4
   L-Aspartate + ATP C10H12N5O13P3 + Ammonium → AMP C10H12N5O7P + L-Asparagine + H+ + Diphosphate  (cytosol)
   Genes: asnA

Genes: dadX, alr, alaA, alaC, iaaA, ansA, ansB, asnA, aspC